SRR9206099.asm1 (Gibbons-Lab/2021_microbiome_course_data): Transport, Outer Membrane Porin
Organism: an organism or community that the file does not name
82 reactions and 2 genes.
The model file names no subsystems; reactions are grouped by the subsystem or pathway that their identifiers have in BiGG, VMH, KEGG or MetaCyc, so a group may be only a fragment of its pathway.

1. D Glycerate 2 phosphate transport via diffusion extracellular to periplasm
   D-Glycerate 2-phosphate [extracellular space] ⇌ D-Glycerate 2-phosphate [periplasm]

2. 3AMP transport via diffusion (extracellular to periplasm)
   3 AMP [extracellular space] ⇌ 3 AMP [periplasm]

3. 3CMP transport via diffusion (extracellular to periplasm)
   3 CMP [extracellular space] ⇌ 3 CMP [periplasm]

4. 3GMP transport via diffusion (extracellular to periplasm)
   Guanosine 3 phosphate [extracellular space] ⇌ Guanosine 3 phosphate [periplasm]

5. LalaDgluMdap (tripeptide) transport via diffusion (extracellular to periplasm)
   L-alanine-D-glutamate-meso-2,6-diaminoheptanedioate [extracellular space] ⇌ L-alanine-D-glutamate-meso-2,6-diaminoheptanedioate [periplasm]

6. 3 Phospho D glycerate transport via diffusion extracellular to periplasm
   3-Phospho-D-glycerate [extracellular space] ⇌ 3-Phospho-D-glycerate [periplasm]

7. 3UMP transport via diffusion (extracellular to periplasm)
   3 UMP [extracellular space] ⇌ 3 UMP [periplasm]

8. N-Acetyl-D-glucosamine transport via diffusion (extracellular to periplasm)
   N-Acetyl-D-glucosamine [extracellular space] ⇌ N-Acetyl-D-glucosamine [periplasm]

9. GlcNAc-anhMurNAc transport via diffusion (extracellular to periplasm)
   N-Acetyl-D-glucosamine(anhydrous)N-Acetylmuramic acid [extracellular space] ⇌ N-Acetyl-D-glucosamine(anhydrous)N-Acetylmuramic acid [periplasm]

10. L-arginine transport via diffusion (extracellular to periplasm)
   L-Arginine [extracellular space] ⇌ L-Arginine [periplasm]

11. L-asparagine transport via diffusion (extracellular to periplasm)
   L-Asparagine [extracellular space] ⇌ L-Asparagine [periplasm]

12. Cadmium (Cd+2) transport via diffusion (extracellular to periplasm)
   Cadmium [extracellular space] ⇌ Cadmium [periplasm]

13. Choline transport via diffusion (extracellular to periplasm)
   Choline [extracellular space] ⇌ Choline [periplasm]

14. Chitobiose transport via diffusion (extracellular to periplasm)
   N,N'-diacetylchitobiose [extracellular space] ⇌ N,N'-diacetylchitobiose [periplasm]

15. Cellobiose transport transport via diffusion extracellular to periplasm
   Cellobiose [extracellular space] ⇌ Cellobiose [periplasm]

16. Chloride (Cl-1) transport via diffusion (extracellular to periplasm)
   Chloride [extracellular space] ⇌ Chloride [periplasm]

17. Chloramphenicol transport via diffusion (extracellular to periplasm)
   Chloramphenicol [extracellular space] ⇌ Chloramphenicol [periplasm]

18. CO2 transport via diffusion (extracellular to periplasm)
   CO2 [extracellular space] ⇌ CO2 [periplasm]
   Genes: none (spontaneous)

19. L-carnitine transport via diffusion (extracellular to periplasm)
   L-Carnitine [extracellular space] ⇌ L-Carnitine [periplasm]

20. Decanoate transport via diffusion (extracellular to periplasm)
   Decanoate (n-C10:0) [extracellular space] ⇌ Decanoate (n-C10:0) [periplasm]

21. Deoxyguanosine transport via diffusion (extracellular to periplasm)
   Deoxyguanosine [extracellular space] ⇌ Deoxyguanosine [periplasm]

22. Deoxyinosine transport via diffusion (extracellular to periplasm)
   Deoxyinosine [extracellular space] ⇌ Deoxyinosine [periplasm]

23. Doxorubicin transport via diffusion (extracellular to periplasm)
   Doxorubicin [extracellular space] ⇌ Doxorubicin [periplasm]

24. Fructose 6-phosphate transport via diffusion (extracellular to periplasm)
   D-Fructose 6-phosphate [extracellular space] ⇌ D-Fructose 6-phosphate [periplasm]

25. Iron (II) transport via diffusion (extracellular to periplasm)
   Fe2+ [extracellular space] ⇌ Fe2+ [periplasm]
   Genes: k141_27_111

26. D-fructose transport via diffusion (extracellular to periplasm)
   D-Fructose [extracellular space] ⇌ D-Fructose [periplasm]

27. Fusidic acid transport via diffusion (extracellular to periplasm)
   Fusidic acid [extracellular space] ⇌ Fusidic acid [periplasm]

28. D-glucose 1-phosphate transport via diffusion
   D-Glucose 1-phosphate [extracellular space] ⇌ D-Glucose 1-phosphate [periplasm]

29. Glucose 6-phosphate transport via diffusion (extracellular to periplasm)
   D-Glucose 6-phosphate [extracellular space] ⇌ D-Glucose 6-phosphate [periplasm]

30. Beta D-galactose transport via diffusion (extracellular to periplasm)
   Beta D-Galactose [extracellular space] ⇌ Beta D-Galactose [periplasm]

31. D-galactose transport via diffusion (extracellular to periplasm)
   D-Galactose [extracellular space] ⇌ D-Galactose [periplasm]

32. D-glucosamine 6-phosphate transport via diffusion (extracellular to periplasm)
   D-Glucosamine 6-phosphate [extracellular space] ⇌ D-Glucosamine 6-phosphate [periplasm]

33. D-glucuronat transport via diffusion (extracellular to periplasm)
   D-Glucuronate [extracellular space] ⇌ D-Glucuronate [periplasm]

34. L-glutamine transport via diffusion (extracellular to periplasm)
   L-Glutamine [extracellular space] ⇌ L-Glutamine [periplasm]

35. Glycine betaine transport via diffusion (extracellular to periplasm)
   Glycine betaine [extracellular space] ⇌ Glycine betaine [periplasm]

36. Glycerol-2-phosphate transport via diffusion (extracellular to periplasm)
   Glycerol 2-phosphate [extracellular space] ⇌ Glycerol 2-phosphate [periplasm]

37. Hydrogen peroxide transport via diffusion (external)
   Hydrogen peroxide [extracellular space] ⇌ Hydrogen peroxide [periplasm]
   Genes: none (spontaneous)

38. H2O transport via diffusion (extracellular to periplasm)
   H2O [extracellular space] ⇌ H2O [periplasm]
   Genes: none (spontaneous)

39. L-histidine transport via diffusion (extracellular to periplasm)
   L-Histidine [extracellular space] ⇌ L-Histidine [periplasm]

40. Hexanoate transport via diffusion (extracellular to periplasm)
   Hexanoate (n-C6:0) [extracellular space] ⇌ Hexanoate (n-C6:0) [periplasm]

41. L-isoleucine transport via diffusion (extracellular to periplasm)
   L-Isoleucine [extracellular space] ⇌ L-Isoleucine [periplasm]

42. Indole transport via diffusion (extracellular to periplasm)
   Indole [extracellular space] ⇌ Indole [periplasm]

43. L-alanyl-L-glutamate transport via diffusion (extracellular to periplasm)
   L-alanine-L-glutamate [extracellular space] ⇌ L-alanine-L-glutamate [periplasm]

44. L-leucine transport via diffusion (extracellular to periplasm)
   L-Leucine [extracellular space] ⇌ L-Leucine [periplasm]

45. L-lysine transport via diffusion (extracellular to periplasm)
   L-Lysine [extracellular space] ⇌ L-Lysine [periplasm]

46. L-Lyxose transport via diffusion (extracellular to periplasm)
   L-Lyxose [extracellular space] ⇌ L-Lyxose [periplasm]

47. Mannose 6-phosphate transport via diffusion (extracellular to periplasm)
   D-Mannose 6-phosphate [extracellular space] ⇌ D-Mannose 6-phosphate [periplasm]

48. D-mannose transport via diffusion (extracellular to periplasm)
   D-Mannose [extracellular space] ⇌ D-Mannose [periplasm]

49. Methanol transport via diffusion (extracellular to periplasm)
   Methanol [extracellular space] ⇌ Methanol [periplasm]
   Genes: none (spontaneous)

50. L-methionine transport via diffusion (extracellular to periplasm)
   L-Methionine [extracellular space] ⇌ L-Methionine [periplasm]

51. Magnesium (Mg+2) transport via diffusion (extracellular to periplasm)
   Magnesium [extracellular space] ⇌ Magnesium [periplasm]

52. Mannitol transport via diffusion (extracellular to periplasm)
   D-Mannitol [extracellular space] ⇌ D-Mannitol [periplasm]

53. Nitrious oxide transport via diffusion (extracellular to periplasm)
   Nitrous oxide [extracellular space] ⇌ Nitrous oxide [periplasm]

54. Ammonia transport via diffusion (extracellular to periplasm)
   Ammonium [extracellular space] ⇌ Ammonium [periplasm]
   Genes: none (spontaneous)

55. NMN transport via diffusion (extracellular to periplasm)
   NMN [extracellular space] ⇌ NMN [periplasm]

56. Oxygen transport via diffusion (extracellular to periplasm)
   O2 [extracellular space] ⇌ O2 [periplasm]
   Genes: none (spontaneous)

57. Octanoate transport via diffusion (extracellular to periplasm)
   Octanoate (n-C8:0) [extracellular space] ⇌ Octanoate (n-C8:0) [periplasm]

58. Phenethylacetaldehyde transport via diffusion (extracellular to periplasm)
   Phenylacetaldehyde [extracellular space] ⇌ Phenylacetaldehyde [periplasm]

59. Phenethylamine transport via diffusion (extracellular to periplasm)
   Phenethylamine [extracellular space] ⇌ Phenethylamine [periplasm]

60. Phosphoenolpyruvate transport via diffusion extracellular to periplasm
   Phosphoenolpyruvate [extracellular space] ⇌ Phosphoenolpyruvate [periplasm]

61. Phosphonate transport via diffusion (extracellular to periplasm)
   Phosphonate [extracellular space] ⇌ Phosphonate [periplasm]

62. L-Prolinylglycine transport via diffusion (extracellular to periplasm)
   L-Prolinylglycine [extracellular space] ⇌ L-Prolinylglycine [periplasm]

63. L-proline transport via diffusion (extracellular to periplasm)
   L-Proline [extracellular space] ⇌ L-Proline [periplasm]

64. Phospho-L-serine transport via diffusion (extracellular to periplasm)
   O-Phospho-L-serine [extracellular space] ⇌ O-Phospho-L-serine [periplasm]

65. Putrescine transport via diffusion (extracellular to periplasm)
   Putrescine [extracellular space] ⇌ Putrescine [periplasm]

66. Ribose 5-phosphate transport via diffusion (extracellular to periplasm)
   Alpha-D-Ribose 5-phosphate [extracellular space] ⇌ Alpha-D-Ribose 5-phosphate [periplasm]

67. L-rhamnose transport via diffusion (extracellular to periplasm)
   L-Rhamnose [extracellular space] ⇌ L-Rhamnose [periplasm]

68. Selenate transport via diffusion (extracellular to periplasm)
   Selenate [extracellular space] ⇌ Selenate [periplasm]

69. Selenite transport via diffusion (extracellular to periplasm)
   Selenite [extracellular space] ⇌ Selenite [periplasm]

70. Sulfite transport via diffusion (extracellular to periplasm)
   Sulfite [extracellular space] ⇌ Sulfite [periplasm]

71. Sulfate transport via diffusion (extracellular to periplasm)
   Sulfate [extracellular space] ⇌ Sulfate [periplasm]
   Genes: k141_138_24

72. Spermidine transport via diffusion (extracellular to periplasm)
   Spermidine [extracellular space] ⇌ Spermidine [periplasm]

73. Sucrose transport transport via diffusion (extracellular to periplasm)
   Sucrose [extracellular space] ⇌ Sucrose [periplasm]

74. Thymidine transport via diffusion (extracellular to periplasm)
   Thymidine [extracellular space] ⇌ Thymidine [periplasm]

75. Phospho-L-threonine transport via diffusion (extracellular to periplasm)
   L-Threonine O-3-phosphate [extracellular space] ⇌ L-Threonine O-3-phosphate [periplasm]

76. Trehalose transport via diffusion (extracellular to periplasm)
   Trehalose [extracellular space] ⇌ Trehalose [periplasm]

77. Thiosulfate transport via diffusion (extracellular to periplasm)
   Thiosulfate [extracellular space] ⇌ Thiosulfate [periplasm]

78. Tetracycline transport via diffusion (extracellular to periplasm)
   Tetracycline [extracellular space] ⇌ Tetracycline [periplasm]

79. UMP transport via diffusion (extracellular to periplasm)
   UMP [extracellular space] ⇌ UMP [periplasm]

80. L-valine transport via diffusion (extracellular to periplasm)
   L-Valine [extracellular space] ⇌ L-Valine [periplasm]

81. Xanthosine transport via diffusion (extracellular to periplasm)
   Xanthosine [extracellular space] ⇌ Xanthosine [periplasm]

82. D-xylose transport via diffusion (extracellular to periplasm)
   D-Xylose [extracellular space] ⇌ D-Xylose [periplasm]